One subsystem of modelPP_Inulinase (edkerk/pcSecYeastSpecies), a genome-scale metabolic model of Komagataella phaffii GS115: 6212 reactions and 186 genes (part 11 of 29).
The model file names no subsystems; reactions are grouped by the subsystem or pathway that their identifiers have in BiGG, VMH, KEGG or MetaCyc, so a group may be only a fragment of its pathway.

2351. PROt2r_no_1_fwd_complex_formation
   PAS_chr2-1_0129_folding [cell envelope] -> PROt2r_no_1_fwd_complex [cytoplasm]

2352. PROt2r_no_1_rvs_complex_formation
   PAS_chr2-1_0129_folding [cell envelope] -> PROt2r_no_1_rvs_complex [cytoplasm]

2353. PAS_chr2-1_0140_Post_translation_PSTA_sec_BIP_NEFS_complex
   17 H2O [cytoplasm] + 17 ATP [cytoplasm] + PAS_chr2-1_0140_translocate_3 [cytoplasm] -> 17 H+ [cytoplasm] + 17 Phosphate [cytoplasm] + 17 ADP [cytoplasm] + PAS_chr2-1_0140 [endoplasmic reticulum]

2354. PAS_chr2-1_0140_Signal peptidase
   H2O [cytoplasm] + PAS_chr2-1_0140_translocate_3 [cytoplasm] -> PAS_chr2-1_0140 [endoplasmic reticulum] + PAS_chr2-1_0140_sp [endoplasmic reticulum]

2355. PAS_chr2-1_0140_export sp to cytosol
   PAS_chr2-1_0140_sp [endoplasmic reticulum] -> PAS_chr2-1_0140_sp [cytoplasm]

2356. PAS chr2-1 0140 OG M1 ERADM sec Sbh1p Sss1p Ssh1p Cdc48p Ubx2p Ufd1p Npl4p complex
   8 Ubiquitin_for_Transfer [cytoplasm] + PAS_chr2-1_0140_OG_M1_misf_G5 [endoplasmic reticulum] -> 8 Ubiquitin [cytoplasm] + PAS_chr2-1_0140_OG_M1_misf_G6 [cytoplasm]

2357. PAS chr2-1 0140 OG M1 ERAD sec Dsk2p Rad23p Png1p Uba1p complex
   PAS_chr2-1_0140_OG_M1_misf_G6 [cytoplasm] -> D-Mannose [endoplasmic reticulum] + PAS_chr2-1_0140_misfolding [cytoplasm]

2358. PAS_chr2-1_0140_OG_M1_COPII_common_ERGLA_Sec12p_Sar1p_Sec23p_Sec24p_Erv29p COPII formation
   PAS_chr2-1_0140_OG_M1_COP_coated [endoplasmic reticulum] -> PAS_chr2-1_0140_OG_M1_COP_coated [cytoplasm]

2359. PAS_chr2-1_0140_OG_M1_COPII_common_ERGLA_Ypt1p_Uso1p_bug1p_Bet3p_Bet5p_Trs20p_Trs23p_Trs31p_Trs33p COPII fusion
   H2O [cytoplasm] + GTP [cytoplasm] + PAS_chr2-1_0140_OG_M1_COP_coated [cytoplasm] -> H+ [cytoplasm] + Phosphate [cytoplasm] + GDP [cytoplasm] + PAS_chr2-1_0140_OG_M1 [Golgi]

2360. PAS chr2-1 0140 OG M1 GOG G1 mature GLER COPI formation Arf1p Gea2p Rer1p Erd2p Cop1p Sec26p Sec27p Sec21p Ret2p Sec28p Ret3p
   2 H2O [cytoplasm] + 2 GTP [cytoplasm] + PAS_chr2-1_0140_OG_M1_GOG_G1_mature [Golgi] -> 2 H+ [cytoplasm] + 2 Phosphate [cytoplasm] + 2 GDP [cytoplasm] + PAS_chr2-1_0140_OG_M1_GOG_G1_mature_COPI_G1 [cytoplasm]

2361. PAS chr2-1 0140 OG M1 GOG G1 mature GLER COPI uncoating and fission Rer1p Ret2p Cop1p Sec27p Sec21p Bet1p
   PAS_chr2-1_0140_OG_M1_GOG_G1_mature_COPI_G1 [cytoplasm] -> PAS_chr2-1_0140_mature [endoplasmic reticulum]

2362. PAS_chr2-1_0140_OG_M1_GOG_G1_mature_GLER3_final demand
   PAS_chr2-1_0140_mature [endoplasmic reticulum] -> PAS_chr2-1_0140_folding [endoplasmic reticulum membrane]

2363. NTP1er_no_1_fwd_complex_formation
   PAS_chr2-1_0140_folding [endoplasmic reticulum membrane] -> NTP1er_no_1_fwd_complex [cytoplasm]

2364. sec_BIP_NEFS_complex_formation
   PAS_chr2-1_0140_folding [endoplasmic reticulum membrane] + PAS_chr1-1_0036_folding [cytoplasm] + PAS_chr1-1_0237_folding [endoplasmic reticulum] -> sec_BIP_NEFS_complex [endoplasmic reticulum]

2365. sec_acc_Kar2p_complex_formation
   PAS_chr2-1_0140_folding [endoplasmic reticulum membrane] -> sec_acc_Kar2p_complex [endoplasmic reticulum]

2366. Importing PAS_chr2-1_0146 into p
   PAS_chr2-1_0146_peptide [cytoplasm] -> PAS_chr2-1_0146_peptide [peroxisome]

2367. export PAS_chr2-1_0146 subunit from p
   PAS_chr2-1_0146_subunit [peroxisome] -> PAS_chr2-1_0146_subunit [cytoplasm]

2368. export PAS_chr2-1_0146 subunit from p
   PAS_chr2-1_0146_subunit [peroxisome] -> PAS_chr2-1_0146_subunit [cytoplasm]

2369. Importing PAS_chr2-1_0163 into n
   PAS_chr2-1_0163_peptide [cytoplasm] -> PAS_chr2-1_0163_peptide [nucleus]

2370. export PAS_chr2-1_0163 subunit from n
   PAS_chr2-1_0163_subunit [nucleus] -> PAS_chr2-1_0163_subunit [cytoplasm]

2371. export PAS_chr2-1_0163 subunit from n
   PAS_chr2-1_0163_subunit [nucleus] -> PAS_chr2-1_0163_subunit [cytoplasm]

2372. Importing PAS_chr2-1_0166 into m
   PAS_chr2-1_0166_peptide [cytoplasm] -> PAS_chr2-1_0166_peptide [mitochondrion]

2373. export PAS_chr2-1_0166 subunit from m
   PAS_chr2-1_0166_subunit [mitochondrion] -> PAS_chr2-1_0166_subunit [cytoplasm]

2374. export PAS_chr2-1_0166 subunit from m
   PAS_chr2-1_0166_subunit [mitochondrion] -> PAS_chr2-1_0166_subunit [cytoplasm]

2375. Importing PAS_chr2-1_0168 into m
   PAS_chr2-1_0168_peptide [cytoplasm] -> PAS_chr2-1_0168_peptide [mitochondrion]

2376. export PAS_chr2-1_0168 subunit from m
   PAS_chr2-1_0168_subunit [mitochondrion] -> PAS_chr2-1_0168_subunit [cytoplasm]

2377. export PAS_chr2-1_0168 subunit from m
   PAS_chr2-1_0168_subunit [mitochondrion] -> PAS_chr2-1_0168_subunit [cytoplasm]

2378. Importing PAS_chr2-1_0197 into m
   PAS_chr2-1_0197_peptide [cytoplasm] -> PAS_chr2-1_0197_peptide [mitochondrion]

2379. export PAS_chr2-1_0197 subunit from m
   PAS_chr2-1_0197_subunit [mitochondrion] -> PAS_chr2-1_0197_subunit [cytoplasm]

2380. export PAS_chr2-1_0197 subunit from m
   PAS_chr2-1_0197_subunit [mitochondrion] -> PAS_chr2-1_0197_subunit [cytoplasm]

2381. PAS_chr2-1_0199_Post_translation_PSTA_sec_BIP_NEFS_complex
   8 H2O [cytoplasm] + 8 ATP [cytoplasm] + PAS_chr2-1_0199_translocate_3 [cytoplasm] -> 8 H+ [cytoplasm] + 8 Phosphate [cytoplasm] + 8 ADP [cytoplasm] + PAS_chr2-1_0199 [endoplasmic reticulum]

2382. PAS_chr2-1_0199_Signal peptidase
   H2O [cytoplasm] + PAS_chr2-1_0199_translocate_3 [cytoplasm] -> PAS_chr2-1_0199 [endoplasmic reticulum] + PAS_chr2-1_0199_sp [endoplasmic reticulum]

2383. PAS_chr2-1_0199_export sp to cytosol
   PAS_chr2-1_0199_sp [endoplasmic reticulum] -> PAS_chr2-1_0199_sp [cytoplasm]

2384. PAS_chr2-1_0199_ERADM_sec_Sbh1p_Sss1p_Ssh1p_Cdc48p_Ubx2p_Ufd1p_Npl4p_complex
   8 Ubiquitin_for_Transfer [cytoplasm] + PAS_chr2-1_0199_misf_G5 [endoplasmic reticulum] -> 8 Ubiquitin [cytoplasm] + PAS_chr2-1_0199_misf_G6 [cytoplasm]

2385. PAS_chr2-1_0199_COPII_common_ERGLA_Sec12p_Sar1p_Sec23p_Sec24p_Erv29p COPII formation
   PAS_chr2-1_0199_COP_coated [endoplasmic reticulum] -> PAS_chr2-1_0199_COP_coated [cytoplasm]

2386. PAS_chr2-1_0199_COPII_common_ERGLA_Ypt1p_Uso1p_bug1p_Bet3p_Bet5p_Trs20p_Trs23p_Trs31p_Trs33p COPII fusion
   H2O [cytoplasm] + GTP [cytoplasm] + PAS_chr2-1_0199_COP_coated [cytoplasm] -> H+ [cytoplasm] + Phosphate [cytoplasm] + GDP [cytoplasm] + PAS_chr2-1_0199 [Golgi]

2387. PAS chr2-1 0199 mature GLER COPI formation Arf1p Gea2p Rer1p Erd2p Cop1p Sec26p Sec27p Sec21p Ret2p Sec28p Ret3p
   2 H2O [cytoplasm] + 2 GTP [cytoplasm] + PAS_chr2-1_0199_mature [Golgi] -> 2 H+ [cytoplasm] + 2 Phosphate [cytoplasm] + 2 GDP [cytoplasm] + PAS_chr2-1_0199_mature_COPI_G1 [cytoplasm]

2388. PAS chr2-1 0199 mature GLER COPI uncoating and fission Rer1p Ret2p Cop1p Sec27p Sec21p Bet1p
   PAS_chr2-1_0199_mature_COPI_G1 [cytoplasm] -> PAS_chr2-1_0199_mature [endoplasmic reticulum]

2389. PAS_chr2-1_0199_mature_GLER3_final demand
   PAS_chr2-1_0199_mature [endoplasmic reticulum] -> PAS_chr2-1_0199_folding [endoplasmic reticulum membrane]

2390. FCYTB5R_no_2_fwd_complex_formation
   PAS_chr2-1_0199_folding [endoplasmic reticulum membrane] -> FCYTB5R_no_2_fwd_complex [cytoplasm]

2391. PAS_chr2-1_0212_Post_translation_PSTA_sec_BIP_NEFS_complex
   20 H2O [cytoplasm] + 20 ATP [cytoplasm] + PAS_chr2-1_0212_translocate_3 [cytoplasm] -> 20 H+ [cytoplasm] + 20 Phosphate [cytoplasm] + 20 ADP [cytoplasm] + PAS_chr2-1_0212 [endoplasmic reticulum]

2392. PAS_chr2-1_0212_Signal peptidase
   H2O [cytoplasm] + PAS_chr2-1_0212_translocate_3 [cytoplasm] -> PAS_chr2-1_0212 [endoplasmic reticulum] + PAS_chr2-1_0212_sp [endoplasmic reticulum]

2393. PAS_chr2-1_0212_export sp to cytosol
   PAS_chr2-1_0212_sp [endoplasmic reticulum] -> PAS_chr2-1_0212_sp [cytoplasm]

2394. PAS chr2-1 0212 M9 ERADM sec Sbh1p Sss1p Ssh1p Cdc48p Ubx2p Ufd1p Npl4p complex
   8 Ubiquitin_for_Transfer [cytoplasm] + PAS_chr2-1_0212_M9_misf_G5 [endoplasmic reticulum] -> 8 Ubiquitin [cytoplasm] + PAS_chr2-1_0212_M9_misf_G6 [cytoplasm]

2395. PAS chr2-1 0212 M9 ERAD sec Dsk2p Rad23p Png1p Uba1p complex
   PAS_chr2-1_0212_M9_misf_G6 [cytoplasm] -> 6 N-Acetyl-D-glucosamine 1-phosphate [cytoplasm] + 21 D-Mannose [endoplasmic reticulum] + PAS_chr2-1_0212_misfolding [cytoplasm]

2396. PAS_chr2-1_0212_M8_COPII_common_ERGLA_Sec12p_Sar1p_Sec23p_Sec24p_Erv29p COPII formation
   PAS_chr2-1_0212_M8_COP_coated [endoplasmic reticulum] -> PAS_chr2-1_0212_M8_COP_coated [cytoplasm]

2397. PAS_chr2-1_0212_M8_COPII_common_ERGLA_Ypt1p_Uso1p_bug1p_Bet3p_Bet5p_Trs20p_Trs23p_Trs31p_Trs33p COPII fusion
   H2O [cytoplasm] + GTP [cytoplasm] + PAS_chr2-1_0212_M8_COP_coated [cytoplasm] -> H+ [cytoplasm] + Phosphate [cytoplasm] + GDP [cytoplasm] + PAS_chr2-1_0212_M8 [Golgi]

2398. PAS chr2-1 0212 M8 GNG G4 mature GLER COPI formation Arf1p Gea2p Rer1p Erd2p Cop1p Sec26p Sec27p Sec21p Ret2p Sec28p Ret3p
   2 H2O [cytoplasm] + 2 GTP [cytoplasm] + PAS_chr2-1_0212_M8_GNG_G4_mature [Golgi] -> 2 H+ [cytoplasm] + 2 Phosphate [cytoplasm] + 2 GDP [cytoplasm] + PAS_chr2-1_0212_M8_GNG_G4_mature_COPI_G1 [cytoplasm]

2399. PAS chr2-1 0212 M8 GNG G4 mature GLER COPI uncoating and fission Rer1p Ret2p Cop1p Sec27p Sec21p Bet1p
   PAS_chr2-1_0212_M8_GNG_G4_mature_COPI_G1 [cytoplasm] -> PAS_chr2-1_0212_mature [endoplasmic reticulum]

2400. PAS_chr2-1_0212_M8_GNG_G4_mature_GLER3_final demand
   PAS_chr2-1_0212_mature [endoplasmic reticulum] -> PAS_chr2-1_0212_folding [endoplasmic reticulum membrane]

2401. OPMT1_no_2_fwd_complex_formation
   PAS_chr2-1_0212_folding [endoplasmic reticulum membrane] -> OPMT1_no_2_fwd_complex [cytoplasm]

2402. OPMT2_no_2_fwd_complex_formation
   PAS_chr2-1_0212_folding [endoplasmic reticulum membrane] -> OPMT2_no_2_fwd_complex [cytoplasm]

2403. dolpmmer_no_1_fwd_complex_formation
   PAS_chr2-1_0212_folding [endoplasmic reticulum membrane] -> dolpmmer_no_1_fwd_complex [cytoplasm]

2404. OGLYCOS_no_2_fwd_complex_formation
   PAS_chr2-1_0212_folding [endoplasmic reticulum membrane] -> OGLYCOS_no_2_fwd_complex [cytoplasm]

2405. OGLYCOS_no_2_rvs_complex_formation
   PAS_chr2-1_0212_folding [endoplasmic reticulum membrane] -> OGLYCOS_no_2_rvs_complex [cytoplasm]

2406. Importing PAS_chr2-1_0226 into m
   PAS_chr2-1_0226_peptide [cytoplasm] -> PAS_chr2-1_0226_peptide [mitochondrion]

2407. export PAS_chr2-1_0226 subunit from m
   PAS_chr2-1_0226_subunit [mitochondrion] -> PAS_chr2-1_0226_subunit [cytoplasm]

2408. export PAS_chr2-1_0226 subunit from m
   PAS_chr2-1_0226_subunit [mitochondrion] -> PAS_chr2-1_0226_subunit [cytoplasm]

2409. Importing PAS_chr2-1_0230 into m
   PAS_chr2-1_0230_peptide [cytoplasm] -> PAS_chr2-1_0230_peptide [mitochondrion]

2410. export PAS_chr2-1_0230 subunit from m
   PAS_chr2-1_0230_subunit [mitochondrion] -> PAS_chr2-1_0230_subunit [cytoplasm]

2411. export PAS_chr2-1_0230 subunit from m
   PAS_chr2-1_0230_subunit [mitochondrion] -> PAS_chr2-1_0230_subunit [cytoplasm]

2412. PAS_chr2-1_0235_Post_translation_PSTA_sec_BIP_NEFS_complex
   14 H2O [cytoplasm] + 14 ATP [cytoplasm] + PAS_chr2-1_0235_translocate_3 [cytoplasm] -> 14 H+ [cytoplasm] + 14 Phosphate [cytoplasm] + 14 ADP [cytoplasm] + PAS_chr2-1_0235 [endoplasmic reticulum]

2413. PAS_chr2-1_0235_Signal peptidase
   H2O [cytoplasm] + PAS_chr2-1_0235_translocate_3 [cytoplasm] -> PAS_chr2-1_0235 [endoplasmic reticulum] + PAS_chr2-1_0235_sp [endoplasmic reticulum]

2414. PAS_chr2-1_0235_export sp to cytosol
   PAS_chr2-1_0235_sp [endoplasmic reticulum] -> PAS_chr2-1_0235_sp [cytoplasm]

2415. PAS_chr2-1_0235_M9_Survaliancecplx formation of misfoled protein_Yos9p_Hrd1p_Hrd3p
   8 Ubiquitin_for_Transfer [cytoplasm] + PAS_chr2-1_0235_M9_misf_G5 [endoplasmic reticulum] -> 8 Ubiquitin [cytoplasm] + PAS_chr2-1_0235_M9_misf_G6 [cytoplasm]

2416. PAS chr2-1 0235 M9 ERAD sec Dsk2p Rad23p Png1p Uba1p complex
   PAS_chr2-1_0235_M9_misf_G6 [cytoplasm] -> 2 N-Acetyl-D-glucosamine 1-phosphate [cytoplasm] + 7 D-Mannose [endoplasmic reticulum] + PAS_chr2-1_0235_misfolding [cytoplasm]

2417. PAS_chr2-1_0235_M8_COPII_common_ERGLA_Sec12p_Sar1p_Sec23p_Sec24p_Erv29p COPII formation
   PAS_chr2-1_0235_M8_COP_coated [endoplasmic reticulum] -> PAS_chr2-1_0235_M8_COP_coated [cytoplasm]

2418. PAS_chr2-1_0235_M8_COPII_common_ERGLA_Ypt1p_Uso1p_bug1p_Bet3p_Bet5p_Trs20p_Trs23p_Trs31p_Trs33p COPII fusion
   H2O [cytoplasm] + GTP [cytoplasm] + PAS_chr2-1_0235_M8_COP_coated [cytoplasm] -> H+ [cytoplasm] + Phosphate [cytoplasm] + GDP [cytoplasm] + PAS_chr2-1_0235_M8 [Golgi]

2419. PAS chr2-1 0235 M8 GNG G4 mature LDSV Arf1p Sec3p Sec5p Sec6p Sec8p Sec10p Sec15p Exo70p Exo84p Sec4p Chc1p Clc1p
   H2O [cytoplasm] + GTP [cytoplasm] + PAS_chr2-1_0235_M8_GNG_G4_mature [Golgi] -> H+ [cytoplasm] + Phosphate [cytoplasm] + GDP [cytoplasm] + PAS_chr2-1_0235_folding [cell envelope]

2420. PIt2r_no_3_fwd_complex_formation
   PAS_chr2-1_0235_folding [cell envelope] -> PIt2r_no_3_fwd_complex [cytoplasm]

2421. PIt2r_no_3_rvs_complex_formation
   PAS_chr2-1_0235_folding [cell envelope] -> PIt2r_no_3_rvs_complex [cytoplasm]

2422. Importing PAS_chr2-1_0238 into m
   PAS_chr2-1_0238_peptide [cytoplasm] -> PAS_chr2-1_0238_peptide [mitochondrion]

2423. export PAS_chr2-1_0238 subunit from m
   PAS_chr2-1_0238_subunit [mitochondrion] -> PAS_chr2-1_0238_subunit [cytoplasm]

2424. export PAS_chr2-1_0238 subunit from m
   PAS_chr2-1_0238_subunit [mitochondrion] -> PAS_chr2-1_0238_subunit [cytoplasm]

2425. Importing PAS_chr2-1_0242 into v
   PAS_chr2-1_0242_peptide [cytoplasm] -> PAS_chr2-1_0242_peptide [vacuole]

2426. export PAS_chr2-1_0242 subunit from v
   PAS_chr2-1_0242_subunit [vacuole] -> PAS_chr2-1_0242_subunit [cytoplasm]

2427. export PAS_chr2-1_0242 subunit from v
   PAS_chr2-1_0242_subunit [vacuole] -> PAS_chr2-1_0242_subunit [cytoplasm]

2428. PAS_chr2-1_0256_Post_translation_PSTA_sec_BIP_NEFS_complex
   19 H2O [cytoplasm] + 19 ATP [cytoplasm] + PAS_chr2-1_0256_translocate_3 [cytoplasm] -> 19 H+ [cytoplasm] + 19 Phosphate [cytoplasm] + 19 ADP [cytoplasm] + PAS_chr2-1_0256 [endoplasmic reticulum]

2429. PAS_chr2-1_0256_Signal peptidase
   H2O [cytoplasm] + PAS_chr2-1_0256_translocate_3 [cytoplasm] -> PAS_chr2-1_0256 [endoplasmic reticulum] + PAS_chr2-1_0256_sp [endoplasmic reticulum]

2430. PAS_chr2-1_0256_export sp to cytosol
   PAS_chr2-1_0256_sp [endoplasmic reticulum] -> PAS_chr2-1_0256_sp [cytoplasm]

2431. PAS chr2-1 0256 M9 ERADM sec Sbh1p Sss1p Ssh1p Cdc48p Ubx2p Ufd1p Npl4p complex
   8 Ubiquitin_for_Transfer [cytoplasm] + PAS_chr2-1_0256_M9_misf_G5 [endoplasmic reticulum] -> 8 Ubiquitin [cytoplasm] + PAS_chr2-1_0256_M9_misf_G6 [cytoplasm]

2432. PAS chr2-1 0256 M9 ERAD sec Dsk2p Rad23p Png1p Uba1p complex
   PAS_chr2-1_0256_M9_misf_G6 [cytoplasm] -> 2 N-Acetyl-D-glucosamine 1-phosphate [cytoplasm] + 7 D-Mannose [endoplasmic reticulum] + PAS_chr2-1_0256_misfolding [cytoplasm]

2433. PAS_chr2-1_0256_M8_COPII_common_ERGLA_Sec12p_Sar1p_Sec23p_Sec24p_Erv29p COPII formation
   PAS_chr2-1_0256_M8_COP_coated [endoplasmic reticulum] -> PAS_chr2-1_0256_M8_COP_coated [cytoplasm]

2434. PAS_chr2-1_0256_M8_COPII_common_ERGLA_Ypt1p_Uso1p_bug1p_Bet3p_Bet5p_Trs20p_Trs23p_Trs31p_Trs33p COPII fusion
   H2O [cytoplasm] + GTP [cytoplasm] + PAS_chr2-1_0256_M8_COP_coated [cytoplasm] -> H+ [cytoplasm] + Phosphate [cytoplasm] + GDP [cytoplasm] + PAS_chr2-1_0256_M8 [Golgi]

2435. PAS chr2-1 0256 M8 GNG G4 mature GLER COPI formation Arf1p Gea2p Rer1p Erd2p Cop1p Sec26p Sec27p Sec21p Ret2p Sec28p Ret3p
   2 H2O [cytoplasm] + 2 GTP [cytoplasm] + PAS_chr2-1_0256_M8_GNG_G4_mature [Golgi] -> 2 H+ [cytoplasm] + 2 Phosphate [cytoplasm] + 2 GDP [cytoplasm] + PAS_chr2-1_0256_M8_GNG_G4_mature_COPI_G1 [cytoplasm]

2436. PAS chr2-1 0256 M8 GNG G4 mature GLER COPI uncoating and fission Rer1p Ret2p Cop1p Sec27p Sec21p Bet1p
   PAS_chr2-1_0256_M8_GNG_G4_mature_COPI_G1 [cytoplasm] -> PAS_chr2-1_0256_mature [endoplasmic reticulum]

2437. PAS_chr2-1_0256_M8_GNG_G4_mature_GLER3_final demand
   PAS_chr2-1_0256_mature [endoplasmic reticulum] -> PAS_chr2-1_0256_folding [endoplasmic reticulum membrane]

2438. OPMT1_no_1_fwd_complex_formation
   PAS_chr2-1_0256_folding [endoplasmic reticulum membrane] -> OPMT1_no_1_fwd_complex [cytoplasm]

2439. OPMT2_no_1_fwd_complex_formation
   PAS_chr2-1_0256_folding [endoplasmic reticulum membrane] -> OPMT2_no_1_fwd_complex [cytoplasm]

2440. dolpmmer_no_3_fwd_complex_formation
   PAS_chr2-1_0256_folding [endoplasmic reticulum membrane] -> dolpmmer_no_3_fwd_complex [cytoplasm]

2441. OGLYCOS_no_1_fwd_complex_formation
   PAS_chr2-1_0256_folding [endoplasmic reticulum membrane] -> OGLYCOS_no_1_fwd_complex [cytoplasm]

2442. OGLYCOS_no_1_rvs_complex_formation
   PAS_chr2-1_0256_folding [endoplasmic reticulum membrane] -> OGLYCOS_no_1_rvs_complex [cytoplasm]

2443. PAS_chr2-1_0257_Post_translation_PSTA_sec_BIP_NEFS_complex
   11 H2O [cytoplasm] + 11 ATP [cytoplasm] + PAS_chr2-1_0257_translocate_3 [cytoplasm] -> 11 H+ [cytoplasm] + 11 Phosphate [cytoplasm] + 11 ADP [cytoplasm] + PAS_chr2-1_0257 [endoplasmic reticulum]

2444. PAS_chr2-1_0257_Signal peptidase
   H2O [cytoplasm] + PAS_chr2-1_0257_translocate_3 [cytoplasm] -> PAS_chr2-1_0257 [endoplasmic reticulum] + PAS_chr2-1_0257_sp [endoplasmic reticulum]

2445. PAS_chr2-1_0257_export sp to cytosol
   PAS_chr2-1_0257_sp [endoplasmic reticulum] -> PAS_chr2-1_0257_sp [cytoplasm]

2446. PAS_chr2-1_0257_GPI_G6_OG_M1_M9_Survaliancecplx formation of misfoled protein_Yos9p_Hrd1p_Hrd3p
   8 Ubiquitin_for_Transfer [cytoplasm] + PAS_chr2-1_0257_GPI_G6_OG_M1_M9_misf_G5 [endoplasmic reticulum] -> 8 Ubiquitin [cytoplasm] + PAS_chr2-1_0257_GPI_G6_OG_M1_M9_misf_G6 [cytoplasm]

2447. PAS chr2-1 0257 GPI G6 OG M1 M9 ERAD sec Dsk2p Rad23p Png1p Uba1p complex
   PAS_chr2-1_0257_GPI_G6_OG_M1_M9_misf_G6 [cytoplasm] -> 2 N-Acetyl-D-glucosamine 1-phosphate [cytoplasm] + 8 D-Mannose [endoplasmic reticulum] + PAS_chr2-1_0257_misfolding [cytoplasm]

2448. PAS_chr2-1_0257_GPI_G6_OG_M1_M8_COPII_GPI_ERGLB_Sec13p_Sec31p_Sec16p_Sed4p_Sec5p_Sec17p COPII formation
   PAS_chr2-1_0257_GPI_G6_OG_M1_M8_GPI_G1_COP [endoplasmic reticulum] -> PAS_chr2-1_0257_GPI_G6_OG_M1_M8_GPI_G2_COP [cytoplasm]

2449. PAS_chr2-1_0257_GPI_G6_OG_M1_M8_COPII_GPI_ERGLB_Ypt1p_Uso1p_Bet3p_Bet5p_Trs20p_Trs23p_Trs31p_Trs33p_complex COPII fusion
   H2O [cytoplasm] + GTP [cytoplasm] + PAS_chr2-1_0257_GPI_G6_OG_M1_M8_GPI_G2_COP [cytoplasm] -> H+ [cytoplasm] + Phosphate [cytoplasm] + GDP [cytoplasm] + PAS_chr2-1_0257_GPI_G6_OG_M1_M8 [Golgi]

2450. PAS_chr2-1_0257_GPI_G6_OG_M1_M8_GNG_G4_GOG_G1_mature_Direct vacuol transit pathway_Apl6p_Aps3p_Apm3p_Apl5p_Vam3p_Clc1p_Chc1p_Arf1p_Swa2p_Vps1p
   4 H2O [cytoplasm] + 4 GTP [cytoplasm] + PAS_chr2-1_0257_GPI_G6_OG_M1_M8_GNG_G4_GOG_G1_mature [Golgi] -> 4 H+ [cytoplasm] + 4 Phosphate [cytoplasm] + 4 GDP [cytoplasm] + PAS_chr2-1_0257_folding [vacuolar membrane]

2451. ADNt2_no_1_fwd_complex_formation
   PAS_chr2-1_0257_folding [vacuolar membrane] -> ADNt2_no_1_fwd_complex [cytoplasm]

2452. CYTDt2_no_1_fwd_complex_formation
   PAS_chr2-1_0257_folding [vacuolar membrane] -> CYTDt2_no_1_fwd_complex [cytoplasm]

2453. URIt2_no_1_fwd_complex_formation
   PAS_chr2-1_0257_folding [vacuolar membrane] -> URIt2_no_1_fwd_complex [cytoplasm]

2454. PAS_chr2-1_0263_Post_translation_PSTA_sec_BIP_NEFS_complex
   44 H2O [cytoplasm] + 44 ATP [cytoplasm] + PAS_chr2-1_0263_translocate_3 [cytoplasm] -> 44 H+ [cytoplasm] + 44 Phosphate [cytoplasm] + 44 ADP [cytoplasm] + PAS_chr2-1_0263 [endoplasmic reticulum]

2455. PAS_chr2-1_0263_Signal peptidase
   H2O [cytoplasm] + PAS_chr2-1_0263_translocate_3 [cytoplasm] -> PAS_chr2-1_0263 [endoplasmic reticulum] + PAS_chr2-1_0263_sp [endoplasmic reticulum]

2456. PAS_chr2-1_0263_export sp to cytosol
   PAS_chr2-1_0263_sp [endoplasmic reticulum] -> PAS_chr2-1_0263_sp [cytoplasm]

2457. PAS chr2-1 0263 M9 ERADM sec Sbh1p Sss1p Ssh1p Cdc48p Ubx2p Ufd1p Npl4p complex
   8 Ubiquitin_for_Transfer [cytoplasm] + PAS_chr2-1_0263_M9_misf_G5 [endoplasmic reticulum] -> 8 Ubiquitin [cytoplasm] + PAS_chr2-1_0263_M9_misf_G6 [cytoplasm]

2458. PAS chr2-1 0263 M9 ERAD sec Dsk2p Rad23p Png1p Uba1p complex
   PAS_chr2-1_0263_M9_misf_G6 [cytoplasm] -> 6 N-Acetyl-D-glucosamine 1-phosphate [cytoplasm] + 21 D-Mannose [endoplasmic reticulum] + PAS_chr2-1_0263_misfolding [cytoplasm]

2459. PAS_chr2-1_0263_M8_COPII_common_ERGLA_Sec12p_Sar1p_Sec23p_Sec24p_Erv29p COPII formation
   PAS_chr2-1_0263_M8_COP_coated [endoplasmic reticulum] -> PAS_chr2-1_0263_M8_COP_coated [cytoplasm]

2460. PAS_chr2-1_0263_M8_COPII_common_ERGLA_Ypt1p_Uso1p_bug1p_Bet3p_Bet5p_Trs20p_Trs23p_Trs31p_Trs33p COPII fusion
   H2O [cytoplasm] + GTP [cytoplasm] + PAS_chr2-1_0263_M8_COP_coated [cytoplasm] -> H+ [cytoplasm] + Phosphate [cytoplasm] + GDP [cytoplasm] + PAS_chr2-1_0263_M8 [Golgi]

2461. PAS chr2-1 0263 M8 GNG G4 mature GLER COPI formation Arf1p Gea2p Rer1p Erd2p Cop1p Sec26p Sec27p Sec21p Ret2p Sec28p Ret3p
   2 H2O [cytoplasm] + 2 GTP [cytoplasm] + PAS_chr2-1_0263_M8_GNG_G4_mature [Golgi] -> 2 H+ [cytoplasm] + 2 Phosphate [cytoplasm] + 2 GDP [cytoplasm] + PAS_chr2-1_0263_M8_GNG_G4_mature_COPI_G1 [cytoplasm]

2462. PAS chr2-1 0263 M8 GNG G4 mature GLER COPI uncoating and fission Rer1p Ret2p Cop1p Sec27p Sec21p Bet1p
   PAS_chr2-1_0263_M8_GNG_G4_mature_COPI_G1 [cytoplasm] -> PAS_chr2-1_0263_mature [endoplasmic reticulum]

2463. PAS_chr2-1_0263_M8_GNG_G4_mature_GLER3_final demand
   PAS_chr2-1_0263_mature [endoplasmic reticulum] -> PAS_chr2-1_0263_folding [endoplasmic reticulum membrane]

2464. 13GS_no_3_fwd_complex_formation
   PAS_chr3_0602_folding [endoplasmic reticulum membrane] + PAS_chr2-1_0263_folding [endoplasmic reticulum membrane] -> 13GS_no_3_fwd_complex [cytoplasm]

2465. PAS_chr2-1_0279_Post_translation_PSTA_sec_BIP_NEFS_complex
   14 H2O [cytoplasm] + 14 ATP [cytoplasm] + PAS_chr2-1_0279_translocate_3 [cytoplasm] -> 14 H+ [cytoplasm] + 14 Phosphate [cytoplasm] + 14 ADP [cytoplasm] + PAS_chr2-1_0279 [endoplasmic reticulum]

2466. PAS_chr2-1_0279_Signal peptidase
   H2O [cytoplasm] + PAS_chr2-1_0279_translocate_3 [cytoplasm] -> PAS_chr2-1_0279 [endoplasmic reticulum] + PAS_chr2-1_0279_sp [endoplasmic reticulum]

2467. PAS_chr2-1_0279_export sp to cytosol
   PAS_chr2-1_0279_sp [endoplasmic reticulum] -> PAS_chr2-1_0279_sp [cytoplasm]

2468. PAS_chr2-1_0279_ERADM_sec_Sbh1p_Sss1p_Ssh1p_Cdc48p_Ubx2p_Ufd1p_Npl4p_complex
   8 Ubiquitin_for_Transfer [cytoplasm] + PAS_chr2-1_0279_misf_G5 [endoplasmic reticulum] -> 8 Ubiquitin [cytoplasm] + PAS_chr2-1_0279_misf_G6 [cytoplasm]

2469. PAS_chr2-1_0279_COPII_common_ERGLA_Sec12p_Sar1p_Sec23p_Sec24p_Erv29p COPII formation
   PAS_chr2-1_0279_COP_coated [endoplasmic reticulum] -> PAS_chr2-1_0279_COP_coated [cytoplasm]

2470. PAS_chr2-1_0279_COPII_common_ERGLA_Ypt1p_Uso1p_bug1p_Bet3p_Bet5p_Trs20p_Trs23p_Trs31p_Trs33p COPII fusion
   H2O [cytoplasm] + GTP [cytoplasm] + PAS_chr2-1_0279_COP_coated [cytoplasm] -> H+ [cytoplasm] + Phosphate [cytoplasm] + GDP [cytoplasm] + PAS_chr2-1_0279 [Golgi]

2471. PAS chr2-1 0279 mature GLER COPI formation Arf1p Gea2p Rer1p Erd2p Cop1p Sec26p Sec27p Sec21p Ret2p Sec28p Ret3p
   2 H2O [cytoplasm] + 2 GTP [cytoplasm] + PAS_chr2-1_0279_mature [Golgi] -> 2 H+ [cytoplasm] + 2 Phosphate [cytoplasm] + 2 GDP [cytoplasm] + PAS_chr2-1_0279_mature_COPI_G1 [cytoplasm]

2472. PAS chr2-1 0279 mature GLER COPI uncoating and fission Rer1p Ret2p Cop1p Sec27p Sec21p Bet1p
   PAS_chr2-1_0279_mature_COPI_G1 [cytoplasm] -> PAS_chr2-1_0279_mature [endoplasmic reticulum]

2473. PAS_chr2-1_0279_mature_GLER3_final demand
   PAS_chr2-1_0279_mature [endoplasmic reticulum] -> PAS_chr2-1_0279_folding [endoplasmic reticulum membrane]

2474. DAGL_PP_no_1_fwd_complex_formation
   PAS_chr2-1_0279_folding [endoplasmic reticulum membrane] -> DAGL_PP_no_1_fwd_complex [cytoplasm]

2475. MAGL_PP_no_1_fwd_complex_formation
   PAS_chr2-1_0279_folding [endoplasmic reticulum membrane] -> MAGL_PP_no_1_fwd_complex [cytoplasm]

2476. AGL_PP_no_1_fwd_complex_formation
   PAS_chr2-1_0279_folding [endoplasmic reticulum membrane] -> AGL_PP_no_1_fwd_complex [cytoplasm]

2477. PAL_PP_no_1_fwd_complex_formation
   PAS_chr2-1_0279_folding [endoplasmic reticulum membrane] -> PAL_PP_no_1_fwd_complex [cytoplasm]

2478. TAGL_PP_no_5_fwd_complex_formation
   PAS_chr2-1_0279_folding [endoplasmic reticulum membrane] -> TAGL_PP_no_5_fwd_complex [cytoplasm]

2479. PAS_chr2-1_0280_Post_translation_PSTA_sec_BIP_NEFS_complex
   37 H2O [cytoplasm] + 37 ATP [cytoplasm] + PAS_chr2-1_0280_translocate_3 [cytoplasm] -> 37 H+ [cytoplasm] + 37 Phosphate [cytoplasm] + 37 ADP [cytoplasm] + PAS_chr2-1_0280 [endoplasmic reticulum]

2480. PAS_chr2-1_0280_Signal peptidase
   H2O [cytoplasm] + PAS_chr2-1_0280_translocate_3 [cytoplasm] -> PAS_chr2-1_0280 [endoplasmic reticulum] + PAS_chr2-1_0280_sp [endoplasmic reticulum]

2481. PAS_chr2-1_0280_export sp to cytosol
   PAS_chr2-1_0280_sp [endoplasmic reticulum] -> PAS_chr2-1_0280_sp [cytoplasm]

2482. PAS_chr2-1_0280_OG_M1_M9_Survaliancecplx formation of misfoled protein_Yos9p_Hrd1p_Hrd3p
   8 Ubiquitin_for_Transfer [cytoplasm] + PAS_chr2-1_0280_OG_M1_M9_misf_G5 [endoplasmic reticulum] -> 8 Ubiquitin [cytoplasm] + PAS_chr2-1_0280_OG_M1_M9_misf_G6 [cytoplasm]

2483. PAS chr2-1 0280 OG M1 M9 ERAD sec Dsk2p Rad23p Png1p Uba1p complex
   PAS_chr2-1_0280_OG_M1_M9_misf_G6 [cytoplasm] -> 4 N-Acetyl-D-glucosamine 1-phosphate [cytoplasm] + 15 D-Mannose [endoplasmic reticulum] + PAS_chr2-1_0280_misfolding [cytoplasm]

2484. PAS_chr2-1_0280_OG_M1_M8_COPII_common_ERGLA_Sec12p_Sar1p_Sec23p_Sec24p_Erv29p COPII formation
   PAS_chr2-1_0280_OG_M1_M8_COP_coated [endoplasmic reticulum] -> PAS_chr2-1_0280_OG_M1_M8_COP_coated [cytoplasm]

2485. PAS_chr2-1_0280_OG_M1_M8_COPII_common_ERGLA_Ypt1p_Uso1p_bug1p_Bet3p_Bet5p_Trs20p_Trs23p_Trs31p_Trs33p COPII fusion
   H2O [cytoplasm] + GTP [cytoplasm] + PAS_chr2-1_0280_OG_M1_M8_COP_coated [cytoplasm] -> H+ [cytoplasm] + Phosphate [cytoplasm] + GDP [cytoplasm] + PAS_chr2-1_0280_OG_M1_M8 [Golgi]

2486. PAS chr2-1 0280 OG M1 M8 GNG G4 GOG G1 mature LDSV Arf1p Sec3p Sec5p Sec6p Sec8p Sec10p Sec15p Exo70p Exo84p Sec4p Chc1p Clc1p
   H2O [cytoplasm] + GTP [cytoplasm] + PAS_chr2-1_0280_OG_M1_M8_GNG_G4_GOG_G1_mature [Golgi] -> H+ [cytoplasm] + Phosphate [cytoplasm] + GDP [cytoplasm] + PAS_chr2-1_0280_folding [cell envelope]

2487. EPISTt_no_1_fwd_complex_formation
   PAS_chr2-1_0280_folding [cell envelope] -> EPISTt_no_1_fwd_complex [cytoplasm]

2488. EPISTt_no_1_rvs_complex_formation
   PAS_chr2-1_0280_folding [cell envelope] -> EPISTt_no_1_rvs_complex [cytoplasm]

2489. ERGSTt_no_1_fwd_complex_formation
   PAS_chr2-1_0280_folding [cell envelope] -> ERGSTt_no_1_fwd_complex [cytoplasm]

2490. ERGSTt_no_1_rvs_complex_formation
   PAS_chr2-1_0280_folding [cell envelope] -> ERGSTt_no_1_rvs_complex [cytoplasm]

2491. ZYMSTt_no_1_fwd_complex_formation
   PAS_chr2-1_0280_folding [cell envelope] -> ZYMSTt_no_1_fwd_complex [cytoplasm]

2492. ZYMSTt_no_1_rvs_complex_formation
   PAS_chr2-1_0280_folding [cell envelope] -> ZYMSTt_no_1_rvs_complex [cytoplasm]

2493. FECOSTt_no_1_fwd_complex_formation
   PAS_chr2-1_0280_folding [cell envelope] -> FECOSTt_no_1_fwd_complex [cytoplasm]

2494. FECOSTt_no_1_rvs_complex_formation
   PAS_chr2-1_0280_folding [cell envelope] -> FECOSTt_no_1_rvs_complex [cytoplasm]

2495. LANOSTt_no_1_fwd_complex_formation
   PAS_chr2-1_0280_folding [cell envelope] -> LANOSTt_no_1_fwd_complex [cytoplasm]

2496. LANOSTt_no_1_rvs_complex_formation
   PAS_chr2-1_0280_folding [cell envelope] -> LANOSTt_no_1_rvs_complex [cytoplasm]

2497. PAS_chr2-1_0303_Post_translation_PSTA_sec_BIP_NEFS_complex
   11 H2O [cytoplasm] + 11 ATP [cytoplasm] + PAS_chr2-1_0303_translocate_3 [cytoplasm] -> 11 H+ [cytoplasm] + 11 Phosphate [cytoplasm] + 11 ADP [cytoplasm] + PAS_chr2-1_0303 [endoplasmic reticulum]

2498. PAS_chr2-1_0303_Signal peptidase
   H2O [cytoplasm] + PAS_chr2-1_0303_translocate_3 [cytoplasm] -> PAS_chr2-1_0303 [endoplasmic reticulum] + PAS_chr2-1_0303_sp [endoplasmic reticulum]

2499. PAS_chr2-1_0303_export sp to cytosol
   PAS_chr2-1_0303_sp [endoplasmic reticulum] -> PAS_chr2-1_0303_sp [cytoplasm]

2500. PAS_chr2-1_0303_ERADM_sec_Sbh1p_Sss1p_Ssh1p_Cdc48p_Ubx2p_Ufd1p_Npl4p_complex
   8 Ubiquitin_for_Transfer [cytoplasm] + PAS_chr2-1_0303_misf_G5 [endoplasmic reticulum] -> 8 Ubiquitin [cytoplasm] + PAS_chr2-1_0303_misf_G6 [cytoplasm]

2501. PAS_chr2-1_0303_COPII_common_ERGLA_Sec12p_Sar1p_Sec23p_Sec24p_Erv29p COPII formation
   PAS_chr2-1_0303_COP_coated [endoplasmic reticulum] -> PAS_chr2-1_0303_COP_coated [cytoplasm]

2502. PAS_chr2-1_0303_COPII_common_ERGLA_Ypt1p_Uso1p_bug1p_Bet3p_Bet5p_Trs20p_Trs23p_Trs31p_Trs33p COPII fusion
   H2O [cytoplasm] + GTP [cytoplasm] + PAS_chr2-1_0303_COP_coated [cytoplasm] -> H+ [cytoplasm] + Phosphate [cytoplasm] + GDP [cytoplasm] + PAS_chr2-1_0303 [Golgi]

2503. PAS chr2-1 0303 mature GLER COPI formation Arf1p Gea2p Rer1p Erd2p Cop1p Sec26p Sec27p Sec21p Ret2p Sec28p Ret3p
   2 H2O [cytoplasm] + 2 GTP [cytoplasm] + PAS_chr2-1_0303_mature [Golgi] -> 2 H+ [cytoplasm] + 2 Phosphate [cytoplasm] + 2 GDP [cytoplasm] + PAS_chr2-1_0303_mature_COPI_G1 [cytoplasm]

2504. PAS chr2-1 0303 mature GLER COPI uncoating and fission Rer1p Ret2p Cop1p Sec27p Sec21p Bet1p
   PAS_chr2-1_0303_mature_COPI_G1 [cytoplasm] -> PAS_chr2-1_0303_mature [endoplasmic reticulum]

2505. PAS_chr2-1_0303_mature_GLER3_final demand
   PAS_chr2-1_0303_mature [endoplasmic reticulum] -> PAS_chr2-1_0303_folding [endoplasmic reticulum membrane]

2506. PIACGT_no_1_fwd_complex_formation
   PAS_chr2-1_0303_folding [endoplasmic reticulum membrane] -> PIACGT_no_1_fwd_complex [cytoplasm]

2507. PIACGT_no_1_rvs_complex_formation
   PAS_chr2-1_0303_folding [endoplasmic reticulum membrane] -> PIACGT_no_1_rvs_complex [cytoplasm]

2508. PAS_chr2-1_0307_Post_translation_PSTA_sec_BIP_NEFS_complex
   20 H2O [cytoplasm] + 20 ATP [cytoplasm] + PAS_chr2-1_0307_translocate_3 [cytoplasm] -> 20 H+ [cytoplasm] + 20 Phosphate [cytoplasm] + 20 ADP [cytoplasm] + PAS_chr2-1_0307 [endoplasmic reticulum]

2509. PAS_chr2-1_0307_Signal peptidase
   H2O [cytoplasm] + PAS_chr2-1_0307_translocate_3 [cytoplasm] -> PAS_chr2-1_0307 [endoplasmic reticulum] + PAS_chr2-1_0307_sp [endoplasmic reticulum]

2510. PAS_chr2-1_0307_export sp to cytosol
   PAS_chr2-1_0307_sp [endoplasmic reticulum] -> PAS_chr2-1_0307_sp [cytoplasm]

2511. PAS_chr2-1_0307_M9_Survaliancecplx formation of misfoled protein_Yos9p_Hrd1p_Hrd3p
   8 Ubiquitin_for_Transfer [cytoplasm] + PAS_chr2-1_0307_M9_misf_G5 [endoplasmic reticulum] -> 8 Ubiquitin [cytoplasm] + PAS_chr2-1_0307_M9_misf_G6 [cytoplasm]

2512. PAS chr2-1 0307 M9 ERAD sec Dsk2p Rad23p Png1p Uba1p complex
   PAS_chr2-1_0307_M9_misf_G6 [cytoplasm] -> 10 N-Acetyl-D-glucosamine 1-phosphate [cytoplasm] + 35 D-Mannose [endoplasmic reticulum] + PAS_chr2-1_0307_misfolding [cytoplasm]

2513. PAS_chr2-1_0307_M8_COPII_common_ERGLA_Sec12p_Sar1p_Sec23p_Sec24p_Erv29p COPII formation
   PAS_chr2-1_0307_M8_COP_coated [endoplasmic reticulum] -> PAS_chr2-1_0307_M8_COP_coated [cytoplasm]

2514. PAS_chr2-1_0307_M8_COPII_common_ERGLA_Ypt1p_Uso1p_Bet3p_Bet5p_Trs20p_Trs23p_Trs31p_Trs33p COPII fusion
   H2O [cytoplasm] + GTP [cytoplasm] + PAS_chr2-1_0307_M8_COP_coated [cytoplasm] -> H+ [cytoplasm] + Phosphate [cytoplasm] + GDP [cytoplasm] + PAS_chr2-1_0307_M8 [Golgi]

2515. PAS chr2-1 0307 M8 GNG G4 mature HDSVI Arf1p Pep12p Swa2p Chc1p Clc1p Apl4p Apl2p Apm1p Aps1p
   H2O [cytoplasm] + GTP [cytoplasm] + PAS_chr2-1_0307_M8_GNG_G4_mature [Golgi] -> H+ [cytoplasm] + Phosphate [cytoplasm] + GDP [cytoplasm] + PAS_chr2-1_0307_M8_GNG_G4_mature [cell envelope]

2516. PAS chr2-1 0307 M8 GNG G4 mature HDSVII Vps1p Chc1p Clc1p
   H2O [cytoplasm] + GTP [cytoplasm] + PAS_chr2-1_0307_M8_GNG_G4_mature [cell envelope] -> H+ [cytoplasm] + Phosphate [cytoplasm] + GDP [cytoplasm] + PAS_chr2-1_0307_folding [extracellular]

2517. MAOX_no_1_fwd_complex_formation
   PAS_chr2-1_0307_folding [extracellular] -> MAOX_no_1_fwd_complex [cytoplasm]

2518. 13DAMPPO_no_1_fwd_complex_formation
   PAS_chr2-1_0307_folding [extracellular] -> 13DAMPPO_no_1_fwd_complex [cytoplasm]

2519. PAOX_no_1_fwd_complex_formation
   PAS_chr2-1_0307_folding [extracellular] -> PAOX_no_1_fwd_complex [cytoplasm]

2520. Importing PAS_chr2-1_0344 into m
   PAS_chr2-1_0344_peptide [cytoplasm] -> PAS_chr2-1_0344_peptide [mitochondrion]

2521. export PAS_chr2-1_0344 subunit from m
   PAS_chr2-1_0344_subunit [mitochondrion] -> PAS_chr2-1_0344_subunit [cytoplasm]

2522. export PAS_chr2-1_0344 subunit from m
   PAS_chr2-1_0344_subunit [mitochondrion] -> PAS_chr2-1_0344_subunit [cytoplasm]

2523. Importing PAS_chr2-1_0351 into vm
   PAS_chr2-1_0351_peptide [cytoplasm] -> PAS_chr2-1_0351_peptide [vacuolar membrane]

2524. export PAS_chr2-1_0351 subunit from vm
   PAS_chr2-1_0351_subunit [vacuolar membrane] -> PAS_chr2-1_0351_subunit [cytoplasm]

2525. export PAS_chr2-1_0351 subunit from vm
   PAS_chr2-1_0351_subunit [vacuolar membrane] -> PAS_chr2-1_0351_subunit [cytoplasm]

2526. Importing PAS_chr2-1_0359 into m
   PAS_chr2-1_0359_peptide [cytoplasm] -> PAS_chr2-1_0359_peptide [mitochondrion]

2527. export PAS_chr2-1_0359 subunit from m
   PAS_chr2-1_0359_subunit [mitochondrion] -> PAS_chr2-1_0359_subunit [cytoplasm]

2528. export PAS_chr2-1_0359 subunit from m
   PAS_chr2-1_0359_subunit [mitochondrion] -> PAS_chr2-1_0359_subunit [cytoplasm]

2529. Importing PAS_chr2-1_0363 into m
   PAS_chr2-1_0363_peptide [cytoplasm] -> PAS_chr2-1_0363_peptide [mitochondrion]

2530. export PAS_chr2-1_0363 subunit from m
   PAS_chr2-1_0363_subunit [mitochondrion] -> PAS_chr2-1_0363_subunit [cytoplasm]

2531. export PAS_chr2-1_0363 subunit from m
   PAS_chr2-1_0363_subunit [mitochondrion] -> PAS_chr2-1_0363_subunit [cytoplasm]

2532. Importing PAS_chr2-1_0383 into m
   PAS_chr2-1_0383_peptide [cytoplasm] -> PAS_chr2-1_0383_peptide [mitochondrion]

2533. export PAS_chr2-1_0383 subunit from m
   PAS_chr2-1_0383_subunit [mitochondrion] -> PAS_chr2-1_0383_subunit [cytoplasm]

2534. export PAS_chr2-1_0383 subunit from m
   PAS_chr2-1_0383_subunit [mitochondrion] -> PAS_chr2-1_0383_subunit [cytoplasm]

2535. Importing PAS_chr2-1_0395 into n
   PAS_chr2-1_0395_peptide [cytoplasm] -> PAS_chr2-1_0395_peptide [nucleus]

2536. export PAS_chr2-1_0395 subunit from n
   PAS_chr2-1_0395_subunit [nucleus] -> PAS_chr2-1_0395_subunit [cytoplasm]

2537. export PAS_chr2-1_0395 subunit from n
   PAS_chr2-1_0395_subunit [nucleus] -> PAS_chr2-1_0395_subunit [cytoplasm]

2538. Importing PAS_chr2-1_0396 into m
   PAS_chr2-1_0396_peptide [cytoplasm] -> PAS_chr2-1_0396_peptide [mitochondrion]

2539. export PAS_chr2-1_0396 subunit from m
   PAS_chr2-1_0396_subunit [mitochondrion] -> PAS_chr2-1_0396_subunit [cytoplasm]

2540. export PAS_chr2-1_0396 subunit from m
   PAS_chr2-1_0396_subunit [mitochondrion] -> PAS_chr2-1_0396_subunit [cytoplasm]

2541. Importing PAS_chr2-1_0400 into m
   PAS_chr2-1_0400_peptide [cytoplasm] -> PAS_chr2-1_0400_peptide [mitochondrion]

2542. export PAS_chr2-1_0400 subunit from m
   PAS_chr2-1_0400_subunit [mitochondrion] -> PAS_chr2-1_0400_subunit [cytoplasm]

2543. export PAS_chr2-1_0400 subunit from m
   PAS_chr2-1_0400_subunit [mitochondrion] -> PAS_chr2-1_0400_subunit [cytoplasm]

2544. PAS_chr2-1_0409_Post_translation_PSTA_sec_BIP_NEFS_complex
   10 H2O [cytoplasm] + 10 ATP [cytoplasm] + PAS_chr2-1_0409_translocate_3 [cytoplasm] -> 10 H+ [cytoplasm] + 10 Phosphate [cytoplasm] + 10 ADP [cytoplasm] + PAS_chr2-1_0409 [endoplasmic reticulum]

2545. PAS_chr2-1_0409_Signal peptidase
   H2O [cytoplasm] + PAS_chr2-1_0409_translocate_3 [cytoplasm] -> PAS_chr2-1_0409 [endoplasmic reticulum] + PAS_chr2-1_0409_sp [endoplasmic reticulum]

2546. PAS_chr2-1_0409_export sp to cytosol
   PAS_chr2-1_0409_sp [endoplasmic reticulum] -> PAS_chr2-1_0409_sp [cytoplasm]

2547. PAS_chr2-1_0409_ERADM_sec_Sbh1p_Sss1p_Ssh1p_Cdc48p_Ubx2p_Ufd1p_Npl4p_complex
   8 Ubiquitin_for_Transfer [cytoplasm] + PAS_chr2-1_0409_misf_G5 [endoplasmic reticulum] -> 8 Ubiquitin [cytoplasm] + PAS_chr2-1_0409_misf_G6 [cytoplasm]

2548. PAS_chr2-1_0409_COPII_common_ERGLA_Sec12p_Sar1p_Sec23p_Sec24p_Erv29p COPII formation
   PAS_chr2-1_0409_COP_coated [endoplasmic reticulum] -> PAS_chr2-1_0409_COP_coated [cytoplasm]

2549. PAS_chr2-1_0409_COPII_common_ERGLA_Ypt1p_Uso1p_bug1p_Bet3p_Bet5p_Trs20p_Trs23p_Trs31p_Trs33p COPII fusion
   H2O [cytoplasm] + GTP [cytoplasm] + PAS_chr2-1_0409_COP_coated [cytoplasm] -> H+ [cytoplasm] + Phosphate [cytoplasm] + GDP [cytoplasm] + PAS_chr2-1_0409 [Golgi]

2550. PAS chr2-1 0409 mature GLER COPI formation Arf1p Gea2p Rer1p Erd2p Cop1p Sec26p Sec27p Sec21p Ret2p Sec28p Ret3p
   2 H2O [cytoplasm] + 2 GTP [cytoplasm] + PAS_chr2-1_0409_mature [Golgi] -> 2 H+ [cytoplasm] + 2 Phosphate [cytoplasm] + 2 GDP [cytoplasm] + PAS_chr2-1_0409_mature_COPI_G1 [cytoplasm]

2551. PAS chr2-1 0409 mature GLER COPI uncoating and fission Rer1p Ret2p Cop1p Sec27p Sec21p Bet1p
   PAS_chr2-1_0409_mature_COPI_G1 [cytoplasm] -> PAS_chr2-1_0409_mature [endoplasmic reticulum]

2552. PAS_chr2-1_0409_mature_GLER3_final demand
   PAS_chr2-1_0409_mature [endoplasmic reticulum] -> PAS_chr2-1_0409_folding [endoplasmic reticulum membrane]

2553. EPISTESTH_Ppe_no_1_fwd_complex_formation
   PAS_chr2-1_0409_folding [endoplasmic reticulum membrane] -> EPISTESTH_Ppe_no_1_fwd_complex [cytoplasm]

2554. ERGSTESTH_Ppe_no_1_fwd_complex_formation
   PAS_chr2-1_0409_folding [endoplasmic reticulum membrane] -> ERGSTESTH_Ppe_no_1_fwd_complex [cytoplasm]

2555. FECOSTESTH_Ppe_no_1_fwd_complex_formation
   PAS_chr2-1_0409_folding [endoplasmic reticulum membrane] -> FECOSTESTH_Ppe_no_1_fwd_complex [cytoplasm]

2556. LANOSTESTH_Ppe_no_1_fwd_complex_formation
   PAS_chr2-1_0409_folding [endoplasmic reticulum membrane] -> LANOSTESTH_Ppe_no_1_fwd_complex [cytoplasm]

2557. ZYMSTESTH_Ppe_no_1_fwd_complex_formation
   PAS_chr2-1_0409_folding [endoplasmic reticulum membrane] -> ZYMSTESTH_Ppe_no_1_fwd_complex [cytoplasm]

2558. ZYMSTESTH_PP_no_2_fwd_complex_formation
   PAS_chr2-1_0409_folding [endoplasmic reticulum membrane] -> ZYMSTESTH_PP_no_2_fwd_complex [cytoplasm]

2559. EPISTESTH_PP_no_2_fwd_complex_formation
   PAS_chr2-1_0409_folding [endoplasmic reticulum membrane] -> EPISTESTH_PP_no_2_fwd_complex [cytoplasm]

2560. ERGSTESTH_PP_no_2_fwd_complex_formation
   PAS_chr2-1_0409_folding [endoplasmic reticulum membrane] -> ERGSTESTH_PP_no_2_fwd_complex [cytoplasm]

Subsystem: Transport